Pathway: Microbial metabolism in diverse environments - Streptococcus pyogenes MGAS5005 (serotype M1)
KEGG pathway spz01120
Organism: Streptococcus pyogenes MGAS5005 (serotype M1) (Prokaryotes > Bacteria > Bacilli > Streptococcus)
Genes are placed on KEGG's reference pathway by orthology. The organism may not use every step.
Class: Pathway map

## Pentose phosphate pathway, non-oxidative phase, fructose-6P => ribose-5P (module M00007, complete in this genome)
1. D-Fructose 6-phosphate + D-Glyceraldehyde 3-phosphate <=> D-Erythrose 4-phosphate + D-Xylulose 5-phosphate (R01067, EC 2.2.1.1). Catalysed by transketolase: tkt (M5005_Spy1375).
2. D-Erythrose 4-phosphate + D-Fructose 6-phosphate <=> Sedoheptulose 7-phosphate + D-Glyceraldehyde 3-phosphate. Sedoheptulose 7-phosphate + D-Glyceraldehyde 3-phosphate <=> D-Erythrose 4-phosphate + D-Fructose 6-phosphate (R08575, EC 2.2.1.2). Catalysed by transaldolase: M5005_Spy1376, M5005_Spy1661.
3. Sedoheptulose 7-phosphate + D-Glyceraldehyde 3-phosphate <=> D-Ribose 5-phosphate + D-Xylulose 5-phosphate (R01641, EC 2.2.1.1). Catalysed by transketolase: tkt.
4. D-Xylulose 5-phosphate <=> D-Ribulose 5-phosphate. D-Ribulose 5-phosphate <=> D-Xylulose 5-phosphate (R01529, EC 5.1.3.1). Catalysed by ribulose-phosphate 3-epimerase: rpe (M5005_Spy0224).
5. D-Ribulose 5-phosphate <=> D-Ribose 5-phosphate. D-Ribose 5-phosphate <=> D-Ribulose 5-phosphate (R01056, EC 5.3.1.6). Catalysed by ribose 5-phosphate isomerase A: rpiA (M5005_Spy0695).

## Ascorbate degradation, ascorbate => D-xylulose-5P (module M00550, complete in this genome)
1. Ascorbate <=> L-Ascorbate 6-phosphate. Protein N(pi)-phospho-L-histidine + Ascorbate <=> Protein histidine + L-Ascorbate 6-phosphate (R07671, EC 2.7.1.194). Catalysed by ascorbate PTS system EIIA or EIIAB component: M5005_Spy0150, M5005_Spy1664; ascorbate PTS system EIIB component: M5005_Spy0149, M5005_Spy1663; ascorbate PTS system EIIC component: M5005_Spy0148, M5005_Spy1662.
2. L-Ascorbate 6-phosphate <=> 3-Dehydro-L-gulonate 6-phosphate. L-Ascorbate 6-phosphate + H2O <=> 3-Dehydro-L-gulonate 6-phosphate (R07677, EC 3.1.1.-). Catalysed by L-ascorbate 6-phosphate lactonase: M5005_Spy0156.
3. 3-Dehydro-L-gulonate 6-phosphate <=> L-Xylulose 5-phosphate. 3-Dehydro-L-gulonate 6-phosphate + H+ <=> L-Xylulose 5-phosphate + CO2 (R07125, EC 4.1.1.85). Catalysed by 3-dehydro-L-gulonate-6-phosphate decarboxylase: M5005_Spy0151.
4. L-Xylulose 5-phosphate <=> L-Ribulose 5-phosphate. L-Ribulose 5-phosphate <=> L-Xylulose 5-phosphate (R03244, EC 5.1.3.22). Catalysed by L-ribulose-5-phosphate 3-epimerase: M5005_Spy0152.
5. L-Ribulose 5-phosphate <=> D-Xylulose 5-phosphate (R05850, EC 5.1.3.4). Catalysed by L-ribulose-5-phosphate 4-epimerase: araD (M5005_Spy0153).

## Phosphate acetyltransferase-acetate kinase pathway, acetyl-CoA => acetate (module M00579, complete in this genome)
1. Acetyl-CoA <=> Acetyl phosphate. Acetyl-CoA + Orthophosphate <=> CoA + Acetyl phosphate (R00230, EC 2.3.1.8). Catalysed by phosphate acetyltransferase: M5005_Spy0851.
2. Acetyl phosphate <=> Acetate. ATP + Acetate <=> ADP + Acetyl phosphate (R00315, EC 2.7.2.1). Catalysed by acetate kinase: ackA (M5005_Spy0094).

## Reductive pentose phosphate cycle (Calvin cycle) (module M00165, partly present)
1. CO2 + D-Ribulose 1,5-bisphosphate <=> 3-Phospho-D-glycerate. Reaction R00024. No gene is listed for this step.
2. 3-Phospho-D-glycerate <=> 3-Phospho-D-glyceroyl phosphate. ATP + 3-Phospho-D-glycerate <=> ADP + 3-Phospho-D-glyceroyl phosphate (R01512, EC 2.7.2.3). Catalysed by phosphoglycerate kinase: pgk (M5005_Spy1599).
3. 3-Phospho-D-glyceroyl phosphate <=> D-Glyceraldehyde 3-phosphate. D-Glyceraldehyde 3-phosphate + Orthophosphate + NAD+ <=> 3-Phospho-D-glyceroyl phosphate + NADH + H+ (R01061, EC 1.2.1.12). Catalysed by glyceraldehyde 3-phosphate dehydrogenase (phosphorylating): plr (M5005_Spy0233).
4. D-Glyceraldehyde 3-phosphate <=> Glycerone phosphate (R01015, EC 5.3.1.1). Catalysed by triosephosphate isomerase (TIM): tpi (M5005_Spy0509).
5. D-Glyceraldehyde 3-phosphate + Glycerone phosphate <=> D-Fructose 1,6-bisphosphate. D-Fructose 1,6-bisphosphate <=> Glycerone phosphate + D-Glyceraldehyde 3-phosphate (R01068, EC 4.1.2.13). Catalysed by fructose-bisphosphate aldolase, class II: fba (M5005_Spy1607).
6. D-Fructose 1,6-bisphosphate <=> D-Fructose 6-phosphate. Reaction R00762. No gene is listed for this step.
7. D-Fructose 6-phosphate + D-Glyceraldehyde 3-phosphate <=> D-Erythrose 4-phosphate + D-Xylulose 5-phosphate. Reaction R01067 (tkt), as in step 1 of module M00007.
8. D-Erythrose 4-phosphate + Glycerone phosphate <=> Sedoheptulose 1,7-bisphosphate. Sedoheptulose 1,7-bisphosphate <=> Glycerone phosphate + D-Erythrose 4-phosphate (R01829, EC 4.1.2.13). Catalysed by fructose-bisphosphate aldolase, class II: fba.
9. From the product of step 7: D-Erythrose 4-phosphate + D-Fructose 6-phosphate <=> Sedoheptulose 7-phosphate + D-Glyceraldehyde 3-phosphate. Reaction R08575 (M5005_Spy1376, M5005_Spy1661), as in step 2 of module M00007.
10. From the product of step 8: Sedoheptulose 1,7-bisphosphate <=> Sedoheptulose 7-phosphate. Reaction R01845. No gene is listed for this step.
11. Sedoheptulose 7-phosphate + D-Glyceraldehyde 3-phosphate <=> D-Ribose 5-phosphate + D-Xylulose 5-phosphate. Reaction R01641 (tkt), as in step 3 of module M00007.
12. D-Ribose 5-phosphate <=> D-Ribulose 5-phosphate. Reaction R01056 (rpiA), as in step 5 of module M00007.
13. From the product of step 11: D-Xylulose 5-phosphate <=> D-Ribulose 5-phosphate. Reaction R01529 (rpe), as in step 4 of module M00007.
14. D-Ribulose 5-phosphate <=> D-Ribulose 1,5-bisphosphate. Reaction R01523. No gene is listed for this step.

## Pentose phosphate pathway (Pentose phosphate cycle) (module M00004, partly present)
1. beta-D-Glucose 6-phosphate <=> D-Glucono-1,5-lactone 6-phosphate. Reaction R02736 or R10907. No gene is listed for this step.
2. D-Glucono-1,5-lactone 6-phosphate <=> 6-Phospho-D-gluconate. Reaction R02035. No gene is listed for this step.
3. 6-Phospho-D-gluconate <=> D-Ribulose 5-phosphate. Reaction R01528 or R10221. No gene is listed for this step.
4. D-Ribulose 5-phosphate <=> D-Xylulose 5-phosphate. Reaction R01529 (rpe), as in step 4 of module M00007.
5. From the product of step 3: D-Ribulose 5-phosphate <=> D-Ribose 5-phosphate. Reaction R01056 (rpiA), as in step 5 of module M00007.
6. D-Ribose 5-phosphate + D-Xylulose 5-phosphate <=> Sedoheptulose 7-phosphate + D-Glyceraldehyde 3-phosphate. Reaction R01641 (tkt), as in step 3 of module M00007.
7. Sedoheptulose 7-phosphate + D-Glyceraldehyde 3-phosphate <=> D-Erythrose 4-phosphate + D-Fructose 6-phosphate. Reaction R08575 (M5005_Spy1376, M5005_Spy1661), as in step 2 of module M00007.
8. D-Erythrose 4-phosphate + D-Xylulose 5-phosphate <=> D-Fructose 6-phosphate + D-Glyceraldehyde 3-phosphate. Reaction R01067 (tkt), as in step 1 of module M00007.
9. D-Fructose 6-phosphate <=> alpha-D-Glucose 6-phosphate. alpha-D-Glucose 6-phosphate <=> D-Fructose 6-phosphate (R13199, EC 5.3.1.9). Catalysed by glucose-6-phosphate isomerase: pgi (M5005_Spy0185).
10. alpha-D-Glucose 6-phosphate <=> beta-D-Glucose 6-phosphate (R02739, EC 5.3.1.9). Catalysed by glucose-6-phosphate isomerase: pgi.

## Semi-phosphorylative Entner-Doudoroff pathway, gluconate => glycerate-3P (module M00308, partly present)
1. D-Gluconic acid <=> 2-Dehydro-3-deoxy-D-gluconate. Reaction R01538. No gene is listed for this step.
2. 2-Dehydro-3-deoxy-D-gluconate <=> 2-Dehydro-3-deoxy-6-phospho-D-gluconate. ATP + 2-Dehydro-3-deoxy-D-gluconate <=> ADP + 2-Dehydro-3-deoxy-6-phospho-D-gluconate (R01541, EC 2.7.1.45). Catalysed by 2-dehydro-3-deoxygluconokinase: M5005_Spy0526.
3. 2-Dehydro-3-deoxy-6-phospho-D-gluconate <=> D-Glyceraldehyde 3-phosphate + Pyruvate (R05605, EC 4.1.2.14). Catalysed by 2-dehydro-3-deoxyphosphogluconate aldolase / (4S)-4-hydroxy-2-oxoglutarate aldolase: kgdA (M5005_Spy0527).
4. D-Glyceraldehyde 3-phosphate <=> 3-Phospho-D-glyceroyl phosphate. Reaction R01061 (plr), as in step 3 of module M00165.
5. 3-Phospho-D-glyceroyl phosphate <=> 3-Phospho-D-glycerate. Reaction R01512 (pgk), as in step 2 of module M00165.

## Further reactions
  Acetyl-CoA <=> Malonyl-CoA. ATP + Acetyl-CoA + HCO3- <=> ADP + Orthophosphate + Malonyl-CoA (R00742, EC 6.4.1.2). Catalysed by acetyl-CoA carboxylase, biotin carboxylase subunit: accC (M5005_Spy1486); acetyl-CoA carboxylase carboxyl transferase subunit alpha: accD (M5005_Spy1484); acetyl-CoA carboxylase carboxyl transferase subunit beta: accA (M5005_Spy1485); acetyl-CoA carboxylase biotin carboxyl carrier protein: accB (M5005_Spy1488).
  Acetoacetyl-CoA <=> Acetyl-CoA. 2 Acetyl-CoA <=> CoA + Acetoacetyl-CoA (R00238, EC 2.3.1.9). Catalysed by acetyl-CoA C-acetyltransferase: M5005_Spy0119, M5005_Spy0432, atoB (M5005_Spy1344).
  Catechol <=> 2-Hydroxymuconate semialdehyde. Catechol + Oxygen <=> 2-Hydroxymuconate semialdehyde (R00816, EC 1.13.11.2). Catalysed by catechol 2,3-dioxygenase: M5005_Spy1787.
  2-Hydroxymuconate <=> gamma-Oxalocrotonate (R03966, EC 5.3.2.6). Catalysed by 4-oxalocrotonate tautomerase: M5005_Spy0861.
  Acetaldehyde <=> Acetyl-CoA. Acetaldehyde + CoA + NAD+ <=> Acetyl-CoA + NADH + H+ (R00228, EC 1.2.1.10). Catalysed by acetaldehyde dehydrogenase / alcohol dehydrogenase: adh2 (M5005_Spy0039).
  4-Methylcatechol <=> 2-Hydroxy-5-methyl-cis,cis-muconic semialdehyde. 4-Methylcatechol + Oxygen <=> 2-Hydroxy-5-methyl-cis,cis-muconic semialdehyde (R05295, EC 1.13.11.2). Catalysed by catechol 2,3-dioxygenase: M5005_Spy1787.
  2-Hydroxy-5-methyl-cis,cis-muconate <=> 2-Oxo-5-methyl-cis-muconate (R05389, EC 5.3.2.6). Catalysed by 4-oxalocrotonate tautomerase: M5005_Spy0861.
  Phosphoenolpyruvate <=> Oxaloacetate. Orthophosphate + Oxaloacetate <=> H2O + Phosphoenolpyruvate + CO2 (R00345, EC 4.1.1.31). Catalysed by phosphoenolpyruvate carboxylase: ppc (M5005_Spy0505).
  5-Oxopentanoate <=> Glutarate. 5-Oxopentanoate + NAD+ + H2O <=> Glutarate + NADH + H+ (R02401, EC 1.2.1.20). Catalysed by succinate-semialdehyde dehydrogenase / glutarate-semialdehyde dehydrogenase: gabD (M5005_Spy0790).
  Glycine <=> L-Serine. 5,10-Methylenetetrahydrofolate + Glycine + H2O <=> Tetrahydrofolate + L-Serine (R00945, EC 2.1.2.1). Catalysed by glycine hydroxymethyltransferase: glyA (M5005_Spy0867).
  D-Glycerate <=> 2-Phospho-D-glycerate. D-Glycerate + ATP <=> 2-Phospho-D-glycerate + ADP (R08572, EC 2.7.1.165). Catalysed by glycerate 2-kinase: M5005_Spy1620.
  2-Phospho-D-glycerate <=> Phosphoenolpyruvate. 2-Phospho-D-glycerate <=> Phosphoenolpyruvate + H2O (R00658, EC 4.2.1.11). Catalysed by enolase 1/2/3: eno (M5005_Spy0556).
  Formate + Tetrahydrofolate <=> 10-Formyltetrahydrofolate. Tetrahydrofolate + Formate + ATP <=> ADP + Orthophosphate + 10-Formyltetrahydrofolate (R00943, EC 6.3.4.3). Catalysed by formate--tetrahydrofolate ligase: fhs.1 (M5005_Spy0927), fhs.2 (M5005_Spy1774).
  10-Formyltetrahydrofolate <=> 5,10-Methenyltetrahydrofolate. 5,10-Methenyltetrahydrofolate + H2O <=> 10-Formyltetrahydrofolate + H+ (R01655, EC 3.5.4.9). Catalysed by methylenetetrahydrofolate dehydrogenase (NADP+) / methenyltetrahydrofolate cyclohydrolase: folD (M5005_Spy1234).
  5,10-Methenyltetrahydrofolate <=> 5,10-Methylenetetrahydrofolate. 5,10-Methylenetetrahydrofolate + NADP+ <=> 5,10-Methenyltetrahydrofolate + NADPH (R01220, EC 1.5.1.5). Catalysed by methylenetetrahydrofolate dehydrogenase (NADP+) / methenyltetrahydrofolate cyclohydrolase: folD.
  Coenzyme F420-0 <=> Coenzyme F420-1. Coenzyme F420-0 + GTP + L-Glutamate <=> Coenzyme F420-1 + GDP + Orthophosphate (R09399, EC 6.3.2.31). Catalysed by coenzyme F420-0:L-glutamate ligase / coenzyme F420-1:gamma-L-glutamate ligase: M5005_Spy0443.
  Coenzyme F420-1 <=> Coenzyme F420. Coenzyme F420-1 + GTP + L-Glutamate <=> Coenzyme F420 + GDP + Orthophosphate (R09400, EC 6.3.2.34). Catalysed by coenzyme F420-0:L-glutamate ligase / coenzyme F420-1:gamma-L-glutamate ligase: M5005_Spy0443.
  D-Fructose 6-phosphate <=> D-Fructose 1,6-bisphosphate. ATP + D-Fructose 6-phosphate <=> ADP + D-Fructose 1,6-bisphosphate (R00756, EC 2.7.1.11). Catalysed by 6-phosphofructokinase 1: pfk (M5005_Spy0989).
  Pyruvate <=> Phosphoenolpyruvate. ATP + Pyruvate <=> ADP + Phosphoenolpyruvate (R00200, EC 2.7.1.40). Catalysed by pyruvate kinase: pyk (M5005_Spy0988).
  Pyruvate <=> Acetyl-CoA. Pyruvate + CoA + NAD+ <=> Acetyl-CoA + CO2 + NADH + H+ (R00209, EC 1.2.1.104). Catalysed by pyruvate dehydrogenase E1 component subunit alpha: acoA (M5005_Spy0751); pyruvate dehydrogenase E1 component subunit beta: acoB (M5005_Spy0752); dihydrolipoyl dehydrogenase: acoL (M5005_Spy0755); pyruvate dehydrogenase E2 component (dihydrolipoyllysine-residue acetyltransferase): acoC (M5005_Spy0753).
  Pyruvate <=> Acetyl-CoA. Acetyl-CoA + Formate <=> CoA + Pyruvate (R00212, EC 2.3.1.54). Catalysed by formate C-acetyltransferase: pfl (M5005_Spy1569).
  Succinate semialdehyde <=> Succinate. Succinate semialdehyde + NAD+ + H2O <=> Succinate + NADH + H+ (R00713, EC 1.2.1.16). Catalysed by succinate-semialdehyde dehydrogenase / glutarate-semialdehyde dehydrogenase: gabD.
  Succinate semialdehyde <=> Succinate. Succinate semialdehyde + NADP+ + H2O <=> Succinate + NADPH + H+ (R00714, EC 1.2.1.16, 1.2.1.79). Catalysed by succinate-semialdehyde dehydrogenase / glutarate-semialdehyde dehydrogenase: gabD.
  2-Oxoglutarate <=> Succinyl-CoA. 2-Oxoglutarate + CoA + NAD+ <=> Succinyl-CoA + CO2 + NADH + H+ (R08549, EC 1.2.1.105). Catalysed by dihydrolipoyl dehydrogenase: acoL.
  D-Glyceraldehyde 3-phosphate <=> 3-Phospho-D-glycerate. D-Glyceraldehyde 3-phosphate + NADP+ + H2O <=> 3-Phospho-D-glycerate + NADPH + H+ (R01058, EC 1.2.1.9). Catalysed by glyceraldehyde-3-phosphate dehydrogenase (NADP+): gapN (M5005_Spy1119).
  D-Ribose 5-phosphate <=> 5-Phospho-alpha-D-ribose 1-diphosphate. ATP + D-Ribose 5-phosphate <=> AMP + 5-Phospho-alpha-D-ribose 1-diphosphate (R01049, EC 2.7.6.1). Catalysed by ribose-phosphate pyrophosphokinase: prsA.2 (M5005_Spy0018), M5005_Spy0845.
  Glutaconyl-1-CoA <=> Crotonoyl-CoA. Glutaconyl-1-CoA <=> Crotonoyl-CoA + CO2 (R03028, EC 1.3.8.6, 7.2.4.5). Catalysed by carboxybiotin decarboxylase: M5005_Spy0897, oadB (M5005_Spy0903); glutaconyl-CoA/methylmalonyl-CoA decarboxylase subunit gamma: M5005_Spy0896, M5005_Spy0902.
  L-Serine <=> O-Acetyl-L-serine. L-Serine + Acetyl-CoA <=> O-Acetyl-L-serine + CoA (R00586, EC 2.3.1.30). Catalysed by serine O-acetyltransferase: cysE (M5005_Spy1658).
  Hydrogen sulfide + O-Acetyl-L-serine <=> Acetate + L-Cysteine. O-Acetyl-L-serine + Hydrogen sulfide <=> L-Cysteine + Acetate (R00897, EC 2.5.1.47). Catalysed by cysteine synthase: cysM (M5005_Spy1329).
  L-Serine <=> 5,10-Methylenetetrahydromethanopterin. L-Serine + 5,6,7,8-Tetrahydromethanopterin <=> 5,10-Methylenetetrahydromethanopterin + Glycine + H2O (R09099, EC 2.1.2.1). Catalysed by glycine hydroxymethyltransferase: glyA.
  2-Phospho-D-glycerate <=> 3-Phospho-D-glycerate (R01518, EC 5.4.2.11). Catalysed by 2,3-bisphosphoglycerate-dependent phosphoglycerate mutase: gpmA (M5005_Spy1164).
  alpha-D-Glucose 6-phosphate <=> beta-D-Fructose 6-phosphate (R02740, EC 5.3.1.9). Catalysed by glucose-6-phosphate isomerase: pgi.
  2,3-Dihydroxytoluene <=> 2-Hydroxy-6-keto-2,4-heptadienoate. 2,3-Dihydroxytoluene + Oxygen <=> 2-Hydroxy-6-keto-2,4-heptadienoate (R04089, EC 1.13.11.2). Catalysed by catechol 2,3-dioxygenase: M5005_Spy1787.
  Ammonia <=> L-Glutamine. ATP + L-Glutamate + Ammonia <=> ADP + Orthophosphate + L-Glutamine (R00253, EC 6.3.1.2). Catalysed by glutamine synthetase: glnA (M5005_Spy1596).
  Acrylic acid <=> Acrylamide. Acrylic acid + Ammonia <=> Acrylamide + H2O (R05551, EC 3.5.1.4). Catalysed by amidase: amiC (M5005_Spy0705).
  3'-Phosphoadenylyl sulfate <=> Adenylyl sulfate. 3'-Phosphoadenylyl sulfate + H2O <=> Adenylyl sulfate + Orthophosphate (R00508, EC 3.1.3.7). Catalysed by bifunctional oligoribonuclease and PAP phosphatase NrnA: M5005_Spy0547.
  Carbamoyl phosphate <=> Ammonia + CO2. ATP + Ammonia + HCO3- <=> ADP + Carbamoyl phosphate + H2O (R00150, EC 2.7.2.2). Catalysed by carbamate kinase: arcC (M5005_Spy1270).
  D-Glucose 1-phosphate <=> UDP-glucose. UTP + D-Glucose 1-phosphate <=> Diphosphate + UDP-glucose (R00289, EC 2.7.7.9). Catalysed by UTP--glucose-1-phosphate uridylyltransferase: hasC.2 (M5005_Spy0192), hasC (M5005_Spy1853).
  UDP-glucose <=> UDP-glucuronate. UDP-glucose + H2O + 2 NAD+ <=> UDP-glucuronate + 2 NADH + 2 H+ (R00286, EC 1.1.1.22). Catalysed by UDPglucose 6-dehydrogenase: M5005_Spy0449, hasB (M5005_Spy1852).
  (R)-Lactate <=> Pyruvate. (R)-Lactate + NAD+ <=> Pyruvate + NADH + H+ (R00704, EC 1.1.1.28). Catalysed by D-lactate dehydrogenase: ddh (M5005_Spy0890).
  Ethanol <=> Acetaldehyde. Ethanol + NAD+ <=> Acetaldehyde + NADH + H+ (R00754, EC 1.1.1.1). Catalysed by acetaldehyde dehydrogenase / alcohol dehydrogenase: adh2; alcohol dehydrogenase, propanol-preferring: adhA (M5005_Spy0040).
  D-Fructose 1-phosphate <=> Glycerone phosphate. D-Fructose 1-phosphate <=> Glycerone phosphate + D-Glyceraldehyde (R02568, EC 4.1.2.13). Catalysed by fructose-bisphosphate aldolase, class II: fba.
  beta-D-Glucose <=> beta-D-Glucose 6-phosphate. ATP + beta-D-Glucose <=> ADP + beta-D-Glucose 6-phosphate (R01600, EC 2.7.1.2). Catalysed by glucokinase: glcK (M5005_Spy1257).
  alpha-D-Glucose <=> alpha-D-Glucose 6-phosphate. ATP + alpha-D-Glucose <=> ADP + alpha-D-Glucose 6-phosphate (R01786, EC 2.7.1.2). Catalysed by glucokinase: glcK.
  D-Glucose 1-phosphate <=> alpha-D-Glucose 6-phosphate (R00959, EC 5.4.2.2). Catalysed by phosphoglucomutase: pgmA (M5005_Spy0938), M5005_Spy1235.
  Butanal <=> Butanoyl-CoA. Butanal + CoA + NAD+ <=> Butanoyl-CoA + NADH + H+ (R01172, EC 1.2.1.10). Catalysed by acetaldehyde dehydrogenase / alcohol dehydrogenase: adh2.
  Benzoyl phosphate <=> Benzoate. Benzoyl phosphate + H2O <=> Benzoate + Orthophosphate (R01421, EC 3.6.1.7). Catalysed by acylphosphatase: M5005_Spy0296.
  (S)-Lactate <=> Pyruvate. (S)-Lactate + NAD+ <=> Pyruvate + NADH + H+ (R00703, EC 1.1.1.27). Catalysed by L-lactate dehydrogenase: ldh (M5005_Spy0873).
  (4R,7R)-4-Isopropenyl-7-methyl-2-oxo-oxepanone <=> (3R)-6-Hydroxy-3-isopropenyl-heptanoate. (4R,7R)-4-Isopropenyl-7-methyl-2-oxo-oxepanone + H2O <=> (3R)-6-Hydroxy-3-isopropenyl-heptanoate (R06390, EC 3.1.1.83). Catalysed by epsilon-lactone hydrolase: M5005_Spy1069.
  epsilon-Caprolactone <=> 6-Hydroxyhexanoic acid. epsilon-Caprolactone + H2O <=> 6-Hydroxyhexanoic acid (R03751, EC 3.1.1.83). Catalysed by epsilon-lactone hydrolase: M5005_Spy1069.
  D-Fructose <=> D-Fructose 1-phosphate. Protein N(pi)-phospho-L-histidine + D-Fructose <=> Protein histidine + D-Fructose 1-phosphate (R03232, EC 2.7.1.202). Catalysed by fructose PTS system EIIBC or EIIC component: fruA (M5005_Spy0662).
  3-Sulfocatechol <=> 2-Hydroxymuconate. 3-Sulfocatechol + Oxygen + H2O <=> 2-Hydroxymuconate + Sulfite (R07795, EC 1.13.11.2). Catalysed by catechol 2,3-dioxygenase: M5005_Spy1787.
  trans-3-Chloro-2-propene-1-ol <=> trans-3-Chloroallyl aldehyde. trans-3-Chloro-2-propene-1-ol + NAD+ <=> trans-3-Chloroallyl aldehyde + NADH + H+ (R05233, EC 1.1.1.1). Catalysed by acetaldehyde dehydrogenase / alcohol dehydrogenase: adh2; alcohol dehydrogenase, propanol-preferring: adhA.
  cis-3-Chloro-2-propene-1-ol <=> cis-3-Chloroallyl aldehyde. cis-3-Chloro-2-propene-1-ol + NAD+ <=> cis-3-Chloroallyl aldehyde + NADH + H+ (R05234, EC 1.1.1.1). Catalysed by acetaldehyde dehydrogenase / alcohol dehydrogenase: adh2; alcohol dehydrogenase, propanol-preferring: adhA.
  3-Vinylcatechol <=> 2-Hydroxy-6-oxoocta-2,4,7-trienoate. 3-Vinylcatechol + Oxygen <=> 2-Hydroxy-6-oxoocta-2,4,7-trienoate (R05404, EC 1.13.11.2). Catalysed by catechol 2,3-dioxygenase: M5005_Spy1787.
  4-Chlorocatechol <=> 5-Chloro-2-hydroxymuconic semialdehyde. 4-Chlorocatechol + Oxygen <=> 5-Chloro-2-hydroxymuconic semialdehyde (R05406, EC 1.13.11.2). Catalysed by catechol 2,3-dioxygenase: M5005_Spy1787.
  (4S,7R)-4-Isopropenyl-7-methyl-2-oxo-oxepanone <=> (3S)-6-Hydroxy-3-isopropenyl-heptanoate. (4S,7R)-4-Isopropenyl-7-methyl-2-oxo-oxepanone + H2O <=> (3S)-6-Hydroxy-3-isopropenyl-heptanoate (R06392, EC 3.1.1.83). Catalysed by epsilon-lactone hydrolase: M5005_Spy1069.
  1-Hydroxymethylnaphthalene <=> 1-Naphthaldehyde. 1-Hydroxymethylnaphthalene + NAD+ <=> 1-Naphthaldehyde + NADH + H+ (R06917, EC 1.1.1.1). Catalysed by acetaldehyde dehydrogenase / alcohol dehydrogenase: adh2; alcohol dehydrogenase, propanol-preferring: adhA.
  (2-Naphthyl)methanol <=> 2-Naphthaldehyde. (2-Naphthyl)methanol + NAD+ <=> 2-Naphthaldehyde + NADH + H+ (R06927, EC 1.1.1.1). Catalysed by acetaldehyde dehydrogenase / alcohol dehydrogenase: adh2; alcohol dehydrogenase, propanol-preferring: adhA.
  2-Phenylacetamide <=> Phenylacetic acid. 2-Phenylacetamide + H2O <=> Phenylacetic acid + Ammonia (R02540, EC 3.5.1.4). Catalysed by amidase: amiC.
  3-Hydroxy-5-oxohexanoate <=> 3-Hydroxy-5-oxohexanoyl-CoA. 3-Hydroxy-5-oxohexanoate + Acetyl-CoA <=> 3-Hydroxy-5-oxohexanoyl-CoA + Acetate (R07832, EC 2.8.3.8). Catalysed by acetate CoA/acetoacetate CoA-transferase alpha subunit: atoD.2 (M5005_Spy0120), atoD.1 (M5005_Spy1345); acetate CoA/acetoacetate CoA-transferase beta subunit: M5005_Spy0121, atoA (M5005_Spy1346).
  Benzamide <=> Benzoate. Benzamide + H2O <=> Benzoate + Ammonia (R05590, EC 3.5.1.4). Catalysed by amidase: amiC.
  scyllo-Inositol <=> 2,4,6/3,5-Pentahydroxycyclohexanone. scyllo-Inositol + NADP+ <=> 2,4,6/3,5-Pentahydroxycyclohexanone + NADPH + H+ (R09954, EC 1.1.1.-). Catalysed by scyllo-inositol 2-dehydrogenase (NADP+): M5005_Spy0360.

## Modules complete in this genome
  Pentose phosphate pathway, non-oxidative phase, fructose-6P => ribose-5P (M00007)
  Ascorbate degradation, ascorbate => D-xylulose-5P (M00550)
  Phosphate acetyltransferase-acetate kinase pathway, acetyl-CoA => acetate (M00579)

## Related pathways
  Glycolysis / Gluconeogenesis; Citrate cycle (TCA cycle); Pentose phosphate pathway; Fructose and mannose metabolism; Ascorbate and aldarate metabolism; Purine metabolism; Glycine, serine and threonine metabolism; Lysine degradation; Tyrosine metabolism; Benzoate degradation; Inositol phosphate metabolism; Pyruvate metabolism; Xylene degradation; Chloroalkane and chloroalkene degradation; Naphthalene degradation; Aminobenzoate degradation; Glyoxylate and dicarboxylate metabolism; Styrene degradation; Methane metabolism; Carbon fixation by Calvin cycle; Other carbon fixation pathways; Vitamin B6 metabolism; Nicotinate and nicotinamide metabolism; Limonene degradation; Nitrogen metabolism; Sulfur metabolism
